Tyrosine metabolism in Klebsiella aerogenes
Subsystem of Enterobacter aerogenes (ChildrenGutMicrobialGEMs), a genome-scale metabolic model of Klebsiella aerogenes. It holds 9 reactions.

reaction | equation | compartment | EC | gene rule | PMID
rxn01715: Tyramine:oxygen oxidoreductase(deaminating)(flavin-containing) | H2O + O2 + Tyramine => NH3 + H2O2 + 4-Hydroxyphenylacetaldehyde | cyrosol | 1.4.3.21 | - | -
rxn02363: 3-Hydroxyphenylacetate,NADH:oxygen oxidoreductase (3-hydroxylating) | H+ + NADH + O2 + 3-Hydroxyphenylacetate => H2O + NAD + Homoprotocatechuate | cyrosol | 1.14.13.3 | - | -
rxn02366: 3,4-Dihydroxyphenylacetate:oxygen 2,3-oxidoreductase (decyclizing) | O2 + Homoprotocatechuate => H+ + 5-Carboxymethyl-2-hydroxymuconic semialdehyde | cyrosol | 1.13.11.15 | - | -
rxn03055: 5-carboxymethyl-2-hydroxymuconic-semialdehyde:NAD+ oxidoreductase | H2O + NAD + 5-Carboxymethyl-2-hydroxymuconic semialdehyde => 2 H+ + NADH + 5-Carboxymethyl-2-hydroxymuconate | cyrosol | 1.1.1.312 | - | -
rxn03040: 5-Carboxymethyl-2-hydroxymuconate | 5-Carboxymethyl-2-hydroxymuconate <=> 5-Carboxy-2-oxohept-3-enedioate | cyrosol | 5.3.3.10 | - | -
rxn03041: 5-Oxopent-3-ene-1,2,5-tricarboxylate carboxy-lyase | H+ + 5-Carboxy-2-oxohept-3-enedioate => CO2 + 2-Hydroxyhepta-2,4-dienedioate | cyrosol | 4.1.1.68 | - | -
rxn02885 | 2-Hydroxyhepta-2,4-dienedioate => 2-Oxohept-3-enedioate | cyrosol | 5.3.3.- | - | -
rxn02883 | 2,4-Dihydroxyhept-2-enedioate => H2O + 2-Oxohept-3-enedioate | cyrosol | 4.2.1.- | - | -
rxn01945: 4-hydroxyphenylacetate,NADH:oxygen oxidoreductase (3-hydroxylating) | H+ + NADH + O2 + 4-Hydroxyphenylacetate => H2O + NAD + Homoprotocatechuate | cyrosol | 1.14.13.3 | - | -